Vitamin E metabolism in Homo sapiens (part 2 of 3)
Subsystem of ecModel_batch (SysBioChalmers/EnzymeConstrained_humanModels), a genome-scale metabolic model of Homo sapiens. It holds 314 reactions and 27 genes.

reaction | equation | compartment | EC | gene rule | PMID
(No6) | 1.5964e-07 prot_O14734 [extracellular] + pmet_HMR_6473 [mitochondria] → 5-carboxy-gamma-chromanol [mitochondria] + acetyl-CoA [mitochondria] + AMP [mitochondria] + H2O2 [mitochondria] + NADH [mitochondria] + PPi [mitochondria] | several | - | ACOT8 | -
(No7) | 4.9017e-08 prot_P30084 [extracellular] + pmet_HMR_6473 [mitochondria] → 5-carboxy-gamma-chromanol [mitochondria] + acetyl-CoA [mitochondria] + AMP [mitochondria] + H2O2 [mitochondria] + NADH [mitochondria] + PPi [mitochondria] | several | - | ECHS1 | -
(No8) | 4.6296e-05 prot_Q6PCB7 [extracellular] + pmet_HMR_6473 [mitochondria] → 5-carboxy-gamma-chromanol [mitochondria] + acetyl-CoA [mitochondria] + AMP [mitochondria] + H2O2 [mitochondria] + NADH [mitochondria] + PPi [mitochondria] | several | - | SLC27A1 | -
(No9) | 1.4172e-06 prot_P51659 [extracellular] + pmet_HMR_6473 [mitochondria] → 5-carboxy-gamma-chromanol [mitochondria] + acetyl-CoA [mitochondria] + AMP [mitochondria] + H2O2 [mitochondria] + NADH [mitochondria] + PPi [mitochondria] | several | - | HSD17B4 | -
(No10) | 1.8769e-05 prot_P55084 [extracellular] + pmet_HMR_6473 [mitochondria] → 5-carboxy-gamma-chromanol [mitochondria] + acetyl-CoA [mitochondria] + AMP [mitochondria] + H2O2 [mitochondria] + NADH [mitochondria] + PPi [mitochondria] | several | - | HADHB | -
(No11) | 1.5288e-07 prot_Q16836 [extracellular] + pmet_HMR_6473 [mitochondria] → 5-carboxy-gamma-chromanol [mitochondria] + acetyl-CoA [mitochondria] + AMP [mitochondria] + H2O2 [mitochondria] + NADH [mitochondria] + PPi [mitochondria] | several | - | HADH | -
(No12) | 0.0095785 prot_O14975 [extracellular] + pmet_HMR_6473 [mitochondria] → 5-carboxy-gamma-chromanol [mitochondria] + acetyl-CoA [mitochondria] + AMP [mitochondria] + H2O2 [mitochondria] + NADH [mitochondria] + PPi [mitochondria] | several | - | SLC27A2 | -
(No13) | 4.6296e-05 prot_Q5K4L6 [extracellular] + pmet_HMR_6473 [mitochondria] → 5-carboxy-gamma-chromanol [mitochondria] + acetyl-CoA [mitochondria] + AMP [mitochondria] + H2O2 [mitochondria] + NADH [mitochondria] + PPi [mitochondria] | several | - | SLC27A3 | -
(No14) | 4.6296e-05 prot_Q4L235 [extracellular] + pmet_HMR_6473 [mitochondria] → 5-carboxy-gamma-chromanol [mitochondria] + acetyl-CoA [mitochondria] + AMP [mitochondria] + H2O2 [mitochondria] + NADH [mitochondria] + PPi [mitochondria] | several | - | AASDH | -
(No15) | 12.8601 prot_Q15067 [extracellular] + pmet_HMR_6473 [mitochondria] → 5-carboxy-gamma-chromanol [mitochondria] + acetyl-CoA [mitochondria] + AMP [mitochondria] + H2O2 [mitochondria] + NADH [mitochondria] + PPi [mitochondria] | several | - | ACOX1 | -
(No16) | 4.6296e-05 prot_Q96CM8 [extracellular] + pmet_HMR_6473 [mitochondria] → 5-carboxy-gamma-chromanol [mitochondria] + acetyl-CoA [mitochondria] + AMP [mitochondria] + H2O2 [mitochondria] + NADH [mitochondria] + PPi [mitochondria] | several | - | ACSF2 | -
(No17) | 4.6296e-05 prot_Q6P1M0 [extracellular] + pmet_HMR_6473 [mitochondria] → 5-carboxy-gamma-chromanol [mitochondria] + acetyl-CoA [mitochondria] + AMP [mitochondria] + H2O2 [mitochondria] + NADH [mitochondria] + PPi [mitochondria] | several | - | SLC27A4 | -
(No18) | 1.8769e-05 prot_P42765 [extracellular] + pmet_HMR_6473 [mitochondria] → 5-carboxy-gamma-chromanol [mitochondria] + acetyl-CoA [mitochondria] + AMP [mitochondria] + H2O2 [mitochondria] + NADH [mitochondria] + PPi [mitochondria] | several | - | ACAA2 | -
(No19) | 4.6296e-05 prot_Q4G176 [extracellular] + pmet_HMR_6473 [mitochondria] → 5-carboxy-gamma-chromanol [mitochondria] + acetyl-CoA [mitochondria] + AMP [mitochondria] + H2O2 [mitochondria] + NADH [mitochondria] + PPi [mitochondria] | several | - | ACSF3 | -
(No20) | 4.5612e-06 prot_Q9UHK6 [extracellular] + pmet_HMR_6473 [mitochondria] → 5-carboxy-gamma-chromanol [mitochondria] + acetyl-CoA [mitochondria] + AMP [mitochondria] + H2O2 [mitochondria] + NADH [mitochondria] + PPi [mitochondria] | several | - | AMACR | -
(No2) | 1.5288e-07 prot_Q99714 [extracellular] + pmet_HMR_6472 [mitochondria] → 7-carboxy-gamma-chromanol [mitochondria] + AMP [mitochondria] + H2O2 [mitochondria] + NADH [mitochondria] + PPi [mitochondria] + propanoyl-CoA [mitochondria] | several | - | HSD17B10 | -
(No3) | 2.3837e-06 prot_P40939 [extracellular] + pmet_HMR_6472 [mitochondria] → 7-carboxy-gamma-chromanol [mitochondria] + AMP [mitochondria] + H2O2 [mitochondria] + NADH [mitochondria] + PPi [mitochondria] + propanoyl-CoA [mitochondria] | several | - | HADHA | -
(No4) | 12.8601 prot_O15254 [extracellular] + pmet_HMR_6472 [mitochondria] → 7-carboxy-gamma-chromanol [mitochondria] + AMP [mitochondria] + H2O2 [mitochondria] + NADH [mitochondria] + PPi [mitochondria] + propanoyl-CoA [mitochondria] | several | - | ACOX3 | -
(No5) | 8.4175e-07 prot_O00154 [extracellular] + pmet_HMR_6472 [mitochondria] → 7-carboxy-gamma-chromanol [mitochondria] + AMP [mitochondria] + H2O2 [mitochondria] + NADH [mitochondria] + PPi [mitochondria] + propanoyl-CoA [mitochondria] | several | - | ACOT7 | -
(No6) | 1.5964e-07 prot_O14734 [extracellular] + pmet_HMR_6472 [mitochondria] → 7-carboxy-gamma-chromanol [mitochondria] + AMP [mitochondria] + H2O2 [mitochondria] + NADH [mitochondria] + PPi [mitochondria] + propanoyl-CoA [mitochondria] | several | - | ACOT8 | -
(No7) | 4.9017e-08 prot_P30084 [extracellular] + pmet_HMR_6472 [mitochondria] → 7-carboxy-gamma-chromanol [mitochondria] + AMP [mitochondria] + H2O2 [mitochondria] + NADH [mitochondria] + PPi [mitochondria] + propanoyl-CoA [mitochondria] | several | - | ECHS1 | -
(No8) | 4.6296e-05 prot_Q6PCB7 [extracellular] + pmet_HMR_6472 [mitochondria] → 7-carboxy-gamma-chromanol [mitochondria] + AMP [mitochondria] + H2O2 [mitochondria] + NADH [mitochondria] + PPi [mitochondria] + propanoyl-CoA [mitochondria] | several | - | SLC27A1 | -
(No9) | 1.4172e-06 prot_P51659 [extracellular] + pmet_HMR_6472 [mitochondria] → 7-carboxy-gamma-chromanol [mitochondria] + AMP [mitochondria] + H2O2 [mitochondria] + NADH [mitochondria] + PPi [mitochondria] + propanoyl-CoA [mitochondria] | several | - | HSD17B4 | -
(No10) | 1.8769e-05 prot_P55084 [extracellular] + pmet_HMR_6472 [mitochondria] → 7-carboxy-gamma-chromanol [mitochondria] + AMP [mitochondria] + H2O2 [mitochondria] + NADH [mitochondria] + PPi [mitochondria] + propanoyl-CoA [mitochondria] | several | - | HADHB | -
(No11) | 1.5288e-07 prot_Q16836 [extracellular] + pmet_HMR_6472 [mitochondria] → 7-carboxy-gamma-chromanol [mitochondria] + AMP [mitochondria] + H2O2 [mitochondria] + NADH [mitochondria] + PPi [mitochondria] + propanoyl-CoA [mitochondria] | several | - | HADH | -
(No12) | 0.0095785 prot_O14975 [extracellular] + pmet_HMR_6472 [mitochondria] → 7-carboxy-gamma-chromanol [mitochondria] + AMP [mitochondria] + H2O2 [mitochondria] + NADH [mitochondria] + PPi [mitochondria] + propanoyl-CoA [mitochondria] | several | - | SLC27A2 | -
(No13) | 4.6296e-05 prot_Q5K4L6 [extracellular] + pmet_HMR_6472 [mitochondria] → 7-carboxy-gamma-chromanol [mitochondria] + AMP [mitochondria] + H2O2 [mitochondria] + NADH [mitochondria] + PPi [mitochondria] + propanoyl-CoA [mitochondria] | several | - | SLC27A3 | -
(No14) | 4.6296e-05 prot_Q4L235 [extracellular] + pmet_HMR_6472 [mitochondria] → 7-carboxy-gamma-chromanol [mitochondria] + AMP [mitochondria] + H2O2 [mitochondria] + NADH [mitochondria] + PPi [mitochondria] + propanoyl-CoA [mitochondria] | several | - | AASDH | -
(No15) | 12.8601 prot_Q15067 [extracellular] + pmet_HMR_6472 [mitochondria] → 7-carboxy-gamma-chromanol [mitochondria] + AMP [mitochondria] + H2O2 [mitochondria] + NADH [mitochondria] + PPi [mitochondria] + propanoyl-CoA [mitochondria] | several | - | ACOX1 | -
(No16) | 4.6296e-05 prot_Q96CM8 [extracellular] + pmet_HMR_6472 [mitochondria] → 7-carboxy-gamma-chromanol [mitochondria] + AMP [mitochondria] + H2O2 [mitochondria] + NADH [mitochondria] + PPi [mitochondria] + propanoyl-CoA [mitochondria] | several | - | ACSF2 | -
(No17) | 4.6296e-05 prot_Q6P1M0 [extracellular] + pmet_HMR_6472 [mitochondria] → 7-carboxy-gamma-chromanol [mitochondria] + AMP [mitochondria] + H2O2 [mitochondria] + NADH [mitochondria] + PPi [mitochondria] + propanoyl-CoA [mitochondria] | several | - | SLC27A4 | -
(No18) | 1.8769e-05 prot_P42765 [extracellular] + pmet_HMR_6472 [mitochondria] → 7-carboxy-gamma-chromanol [mitochondria] + AMP [mitochondria] + H2O2 [mitochondria] + NADH [mitochondria] + PPi [mitochondria] + propanoyl-CoA [mitochondria] | several | - | ACAA2 | -
(No19) | 4.6296e-05 prot_Q4G176 [extracellular] + pmet_HMR_6472 [mitochondria] → 7-carboxy-gamma-chromanol [mitochondria] + AMP [mitochondria] + H2O2 [mitochondria] + NADH [mitochondria] + PPi [mitochondria] + propanoyl-CoA [mitochondria] | several | - | ACSF3 | -
(No20) | 4.5612e-06 prot_Q9UHK6 [extracellular] + pmet_HMR_6472 [mitochondria] → 7-carboxy-gamma-chromanol [mitochondria] + AMP [mitochondria] + H2O2 [mitochondria] + NADH [mitochondria] + PPi [mitochondria] + propanoyl-CoA [mitochondria] | several | - | AMACR | -
(No2) | 1.5288e-07 prot_Q99714 [extracellular] + pmet_HMR_6471 [mitochondria] → 9-carboxy-gamma-chromanol [mitochondria] + acetyl-CoA [mitochondria] + AMP [mitochondria] + H2O2 [mitochondria] + NADH [mitochondria] + PPi [mitochondria] | several | - | HSD17B10 | -
(No3) | 2.3837e-06 prot_P40939 [extracellular] + pmet_HMR_6471 [mitochondria] → 9-carboxy-gamma-chromanol [mitochondria] + acetyl-CoA [mitochondria] + AMP [mitochondria] + H2O2 [mitochondria] + NADH [mitochondria] + PPi [mitochondria] | several | - | HADHA | -
(No4) | 12.8601 prot_O15254 [extracellular] + pmet_HMR_6471 [mitochondria] → 9-carboxy-gamma-chromanol [mitochondria] + acetyl-CoA [mitochondria] + AMP [mitochondria] + H2O2 [mitochondria] + NADH [mitochondria] + PPi [mitochondria] | several | - | ACOX3 | -
(No5) | 8.4175e-07 prot_O00154 [extracellular] + pmet_HMR_6471 [mitochondria] → 9-carboxy-gamma-chromanol [mitochondria] + acetyl-CoA [mitochondria] + AMP [mitochondria] + H2O2 [mitochondria] + NADH [mitochondria] + PPi [mitochondria] | several | - | ACOT7 | -
(No6) | 1.5964e-07 prot_O14734 [extracellular] + pmet_HMR_6471 [mitochondria] → 9-carboxy-gamma-chromanol [mitochondria] + acetyl-CoA [mitochondria] + AMP [mitochondria] + H2O2 [mitochondria] + NADH [mitochondria] + PPi [mitochondria] | several | - | ACOT8 | -
(No7) | 4.9017e-08 prot_P30084 [extracellular] + pmet_HMR_6471 [mitochondria] → 9-carboxy-gamma-chromanol [mitochondria] + acetyl-CoA [mitochondria] + AMP [mitochondria] + H2O2 [mitochondria] + NADH [mitochondria] + PPi [mitochondria] | several | - | ECHS1 | -
(No8) | 4.6296e-05 prot_Q6PCB7 [extracellular] + pmet_HMR_6471 [mitochondria] → 9-carboxy-gamma-chromanol [mitochondria] + acetyl-CoA [mitochondria] + AMP [mitochondria] + H2O2 [mitochondria] + NADH [mitochondria] + PPi [mitochondria] | several | - | SLC27A1 | -
(No9) | 1.4172e-06 prot_P51659 [extracellular] + pmet_HMR_6471 [mitochondria] → 9-carboxy-gamma-chromanol [mitochondria] + acetyl-CoA [mitochondria] + AMP [mitochondria] + H2O2 [mitochondria] + NADH [mitochondria] + PPi [mitochondria] | several | - | HSD17B4 | -
(No10) | 1.8769e-05 prot_P55084 [extracellular] + pmet_HMR_6471 [mitochondria] → 9-carboxy-gamma-chromanol [mitochondria] + acetyl-CoA [mitochondria] + AMP [mitochondria] + H2O2 [mitochondria] + NADH [mitochondria] + PPi [mitochondria] | several | - | HADHB | -
(No11) | 1.5288e-07 prot_Q16836 [extracellular] + pmet_HMR_6471 [mitochondria] → 9-carboxy-gamma-chromanol [mitochondria] + acetyl-CoA [mitochondria] + AMP [mitochondria] + H2O2 [mitochondria] + NADH [mitochondria] + PPi [mitochondria] | several | - | HADH | -
(No12) | 0.0095785 prot_O14975 [extracellular] + pmet_HMR_6471 [mitochondria] → 9-carboxy-gamma-chromanol [mitochondria] + acetyl-CoA [mitochondria] + AMP [mitochondria] + H2O2 [mitochondria] + NADH [mitochondria] + PPi [mitochondria] | several | - | SLC27A2 | -
(No13) | 4.6296e-05 prot_Q5K4L6 [extracellular] + pmet_HMR_6471 [mitochondria] → 9-carboxy-gamma-chromanol [mitochondria] + acetyl-CoA [mitochondria] + AMP [mitochondria] + H2O2 [mitochondria] + NADH [mitochondria] + PPi [mitochondria] | several | - | SLC27A3 | -
(No14) | 4.6296e-05 prot_Q4L235 [extracellular] + pmet_HMR_6471 [mitochondria] → 9-carboxy-gamma-chromanol [mitochondria] + acetyl-CoA [mitochondria] + AMP [mitochondria] + H2O2 [mitochondria] + NADH [mitochondria] + PPi [mitochondria] | several | - | AASDH | -
(No15) | 12.8601 prot_Q15067 [extracellular] + pmet_HMR_6471 [mitochondria] → 9-carboxy-gamma-chromanol [mitochondria] + acetyl-CoA [mitochondria] + AMP [mitochondria] + H2O2 [mitochondria] + NADH [mitochondria] + PPi [mitochondria] | several | - | ACOX1 | -
(No16) | 4.6296e-05 prot_Q96CM8 [extracellular] + pmet_HMR_6471 [mitochondria] → 9-carboxy-gamma-chromanol [mitochondria] + acetyl-CoA [mitochondria] + AMP [mitochondria] + H2O2 [mitochondria] + NADH [mitochondria] + PPi [mitochondria] | several | - | ACSF2 | -
(No17) | 4.6296e-05 prot_Q6P1M0 [extracellular] + pmet_HMR_6471 [mitochondria] → 9-carboxy-gamma-chromanol [mitochondria] + acetyl-CoA [mitochondria] + AMP [mitochondria] + H2O2 [mitochondria] + NADH [mitochondria] + PPi [mitochondria] | several | - | SLC27A4 | -
(No18) | 1.8769e-05 prot_P42765 [extracellular] + pmet_HMR_6471 [mitochondria] → 9-carboxy-gamma-chromanol [mitochondria] + acetyl-CoA [mitochondria] + AMP [mitochondria] + H2O2 [mitochondria] + NADH [mitochondria] + PPi [mitochondria] | several | - | ACAA2 | -
(No19) | 4.6296e-05 prot_Q4G176 [extracellular] + pmet_HMR_6471 [mitochondria] → 9-carboxy-gamma-chromanol [mitochondria] + acetyl-CoA [mitochondria] + AMP [mitochondria] + H2O2 [mitochondria] + NADH [mitochondria] + PPi [mitochondria] | several | - | ACSF3 | -
(No20) | 4.5612e-06 prot_Q9UHK6 [extracellular] + pmet_HMR_6471 [mitochondria] → 9-carboxy-gamma-chromanol [mitochondria] + acetyl-CoA [mitochondria] + AMP [mitochondria] + H2O2 [mitochondria] + NADH [mitochondria] + PPi [mitochondria] | several | - | AMACR | -
HMR_6482 | 13-carboxy-alpha-tocopherol + ATP + CoA + H+ + H2O + NAD+ + O2 → 11-carboxy-alpha-chromanol + AMP + H2O2 + NADH + PPi + propanoyl-CoA | mitochondria | - | - | -
(arm) | 11-carboxy-alpha-chromanol + ATP + CoA + H+ + H2O + NAD+ + O2 → pmet_HMR_6484 | mitochondria | - | ACAA1 or HSD17B10 or HADHA or ACOX3 or ACOT7 or ACOT8 or ECHS1 or SLC27A1 or HSD17B4 or HADHB or HADH or SLC27A2 or SLC27A3 or AASDH or ACOX1 or ACSF2 or SLC27A4 or ACAA2 or ACSF3 or AMACR | -
(No1) | 1.8769e-05 prot_P09110 [extracellular] + pmet_HMR_6484 [mitochondria] → 9-carboxy-alpha-chromanol [mitochondria] + acetyl-CoA [mitochondria] + AMP [mitochondria] + H2O2 [mitochondria] + NADH [mitochondria] + PPi [mitochondria] | several | - | ACAA1 | -
(arm) | 9-carboxy-alpha-chromanol + ATP + CoA + H+ + H2O + NAD+ + O2 → pmet_HMR_6486 | mitochondria | - | ACAA1 or HSD17B10 or HADHA or ACOX3 or ACOT7 or ACOT8 or ECHS1 or SLC27A1 or HSD17B4 or HADHB or HADH or SLC27A2 or SLC27A3 or AASDH or ACOX1 or ACSF2 or SLC27A4 or ACAA2 or ACSF3 or AMACR | -
(No1) | 1.8769e-05 prot_P09110 [extracellular] + pmet_HMR_6486 [mitochondria] → 7-carboxy-alpha-chromanol [mitochondria] + AMP [mitochondria] + H2O2 [mitochondria] + NADH [mitochondria] + PPi [mitochondria] + propanoyl-CoA [mitochondria] | several | - | ACAA1 | -
HMR_6488 | 7-carboxy-alpha-chromanol + ATP + CoA + H+ + H2O + NAD+ + O2 → 5-carboxy-alpha-chromanol + acetyl-CoA + AMP + H2O2 + NADH + PPi | mitochondria | - | - | -
(arm) | 5-carboxy-alpha-chromanol + ATP + CoA + H+ + H2O + NAD+ + O2 → pmet_HMR_6436 | mitochondria | - | ACAA1 or HSD17B10 or HADHA or ACOX3 or ACOT7 or ACOT8 or ECHS1 or SLC27A1 or HSD17B4 or HADHB or HADH or SLC27A2 or SLC27A3 or AASDH or ACOX1 or ACSF2 or SLC27A4 or ACAA2 or ACSF3 or AMACR | -
(No1) | 1.8769e-05 prot_P09110 [extracellular] + pmet_HMR_6436 [mitochondria] → 3-carboxy-alpha-chromanol [mitochondria] + AMP [mitochondria] + H2O2 [mitochondria] + NADH [mitochondria] + PPi [mitochondria] + propanoyl-CoA [mitochondria] | several | - | ACAA1 | -
(No2) | 1.5288e-07 prot_Q99714 [extracellular] + pmet_HMR_6436 [mitochondria] → 3-carboxy-alpha-chromanol [mitochondria] + AMP [mitochondria] + H2O2 [mitochondria] + NADH [mitochondria] + PPi [mitochondria] + propanoyl-CoA [mitochondria] | several | - | HSD17B10 | -
(No3) | 2.3837e-06 prot_P40939 [extracellular] + pmet_HMR_6436 [mitochondria] → 3-carboxy-alpha-chromanol [mitochondria] + AMP [mitochondria] + H2O2 [mitochondria] + NADH [mitochondria] + PPi [mitochondria] + propanoyl-CoA [mitochondria] | several | - | HADHA | -
(No4) | 12.8601 prot_O15254 [extracellular] + pmet_HMR_6436 [mitochondria] → 3-carboxy-alpha-chromanol [mitochondria] + AMP [mitochondria] + H2O2 [mitochondria] + NADH [mitochondria] + PPi [mitochondria] + propanoyl-CoA [mitochondria] | several | - | ACOX3 | -
(No5) | 8.4175e-07 prot_O00154 [extracellular] + pmet_HMR_6436 [mitochondria] → 3-carboxy-alpha-chromanol [mitochondria] + AMP [mitochondria] + H2O2 [mitochondria] + NADH [mitochondria] + PPi [mitochondria] + propanoyl-CoA [mitochondria] | several | - | ACOT7 | -
(No6) | 1.5964e-07 prot_O14734 [extracellular] + pmet_HMR_6436 [mitochondria] → 3-carboxy-alpha-chromanol [mitochondria] + AMP [mitochondria] + H2O2 [mitochondria] + NADH [mitochondria] + PPi [mitochondria] + propanoyl-CoA [mitochondria] | several | - | ACOT8 | -
(No7) | 4.9017e-08 prot_P30084 [extracellular] + pmet_HMR_6436 [mitochondria] → 3-carboxy-alpha-chromanol [mitochondria] + AMP [mitochondria] + H2O2 [mitochondria] + NADH [mitochondria] + PPi [mitochondria] + propanoyl-CoA [mitochondria] | several | - | ECHS1 | -
(No8) | 4.6296e-05 prot_Q6PCB7 [extracellular] + pmet_HMR_6436 [mitochondria] → 3-carboxy-alpha-chromanol [mitochondria] + AMP [mitochondria] + H2O2 [mitochondria] + NADH [mitochondria] + PPi [mitochondria] + propanoyl-CoA [mitochondria] | several | - | SLC27A1 | -
(No9) | 1.4172e-06 prot_P51659 [extracellular] + pmet_HMR_6436 [mitochondria] → 3-carboxy-alpha-chromanol [mitochondria] + AMP [mitochondria] + H2O2 [mitochondria] + NADH [mitochondria] + PPi [mitochondria] + propanoyl-CoA [mitochondria] | several | - | HSD17B4 | -
(No10) | 1.8769e-05 prot_P55084 [extracellular] + pmet_HMR_6436 [mitochondria] → 3-carboxy-alpha-chromanol [mitochondria] + AMP [mitochondria] + H2O2 [mitochondria] + NADH [mitochondria] + PPi [mitochondria] + propanoyl-CoA [mitochondria] | several | - | HADHB | -
(No11) | 1.5288e-07 prot_Q16836 [extracellular] + pmet_HMR_6436 [mitochondria] → 3-carboxy-alpha-chromanol [mitochondria] + AMP [mitochondria] + H2O2 [mitochondria] + NADH [mitochondria] + PPi [mitochondria] + propanoyl-CoA [mitochondria] | several | - | HADH | -
(No12) | 0.0095785 prot_O14975 [extracellular] + pmet_HMR_6436 [mitochondria] → 3-carboxy-alpha-chromanol [mitochondria] + AMP [mitochondria] + H2O2 [mitochondria] + NADH [mitochondria] + PPi [mitochondria] + propanoyl-CoA [mitochondria] | several | - | SLC27A2 | -
(No13) | 4.6296e-05 prot_Q5K4L6 [extracellular] + pmet_HMR_6436 [mitochondria] → 3-carboxy-alpha-chromanol [mitochondria] + AMP [mitochondria] + H2O2 [mitochondria] + NADH [mitochondria] + PPi [mitochondria] + propanoyl-CoA [mitochondria] | several | - | SLC27A3 | -
(No14) | 4.6296e-05 prot_Q4L235 [extracellular] + pmet_HMR_6436 [mitochondria] → 3-carboxy-alpha-chromanol [mitochondria] + AMP [mitochondria] + H2O2 [mitochondria] + NADH [mitochondria] + PPi [mitochondria] + propanoyl-CoA [mitochondria] | several | - | AASDH | -
(No15) | 12.8601 prot_Q15067 [extracellular] + pmet_HMR_6436 [mitochondria] → 3-carboxy-alpha-chromanol [mitochondria] + AMP [mitochondria] + H2O2 [mitochondria] + NADH [mitochondria] + PPi [mitochondria] + propanoyl-CoA [mitochondria] | several | - | ACOX1 | -
(No16) | 4.6296e-05 prot_Q96CM8 [extracellular] + pmet_HMR_6436 [mitochondria] → 3-carboxy-alpha-chromanol [mitochondria] + AMP [mitochondria] + H2O2 [mitochondria] + NADH [mitochondria] + PPi [mitochondria] + propanoyl-CoA [mitochondria] | several | - | ACSF2 | -
(No17) | 4.6296e-05 prot_Q6P1M0 [extracellular] + pmet_HMR_6436 [mitochondria] → 3-carboxy-alpha-chromanol [mitochondria] + AMP [mitochondria] + H2O2 [mitochondria] + NADH [mitochondria] + PPi [mitochondria] + propanoyl-CoA [mitochondria] | several | - | SLC27A4 | -
(No18) | 1.8769e-05 prot_P42765 [extracellular] + pmet_HMR_6436 [mitochondria] → 3-carboxy-alpha-chromanol [mitochondria] + AMP [mitochondria] + H2O2 [mitochondria] + NADH [mitochondria] + PPi [mitochondria] + propanoyl-CoA [mitochondria] | several | - | ACAA2 | -
(No19) | 4.6296e-05 prot_Q4G176 [extracellular] + pmet_HMR_6436 [mitochondria] → 3-carboxy-alpha-chromanol [mitochondria] + AMP [mitochondria] + H2O2 [mitochondria] + NADH [mitochondria] + PPi [mitochondria] + propanoyl-CoA [mitochondria] | several | - | ACSF3 | -
(No20) | 4.5612e-06 prot_Q9UHK6 [extracellular] + pmet_HMR_6436 [mitochondria] → 3-carboxy-alpha-chromanol [mitochondria] + AMP [mitochondria] + H2O2 [mitochondria] + NADH [mitochondria] + PPi [mitochondria] + propanoyl-CoA [mitochondria] | several | - | AMACR | -
(No2) | 1.5288e-07 prot_Q99714 [extracellular] + pmet_HMR_6486 [mitochondria] → 7-carboxy-alpha-chromanol [mitochondria] + AMP [mitochondria] + H2O2 [mitochondria] + NADH [mitochondria] + PPi [mitochondria] + propanoyl-CoA [mitochondria] | several | - | HSD17B10 | -
(No3) | 2.3837e-06 prot_P40939 [extracellular] + pmet_HMR_6486 [mitochondria] → 7-carboxy-alpha-chromanol [mitochondria] + AMP [mitochondria] + H2O2 [mitochondria] + NADH [mitochondria] + PPi [mitochondria] + propanoyl-CoA [mitochondria] | several | - | HADHA | -
(No4) | 12.8601 prot_O15254 [extracellular] + pmet_HMR_6486 [mitochondria] → 7-carboxy-alpha-chromanol [mitochondria] + AMP [mitochondria] + H2O2 [mitochondria] + NADH [mitochondria] + PPi [mitochondria] + propanoyl-CoA [mitochondria] | several | - | ACOX3 | -
(No5) | 8.4175e-07 prot_O00154 [extracellular] + pmet_HMR_6486 [mitochondria] → 7-carboxy-alpha-chromanol [mitochondria] + AMP [mitochondria] + H2O2 [mitochondria] + NADH [mitochondria] + PPi [mitochondria] + propanoyl-CoA [mitochondria] | several | - | ACOT7 | -
(No6) | 1.5964e-07 prot_O14734 [extracellular] + pmet_HMR_6486 [mitochondria] → 7-carboxy-alpha-chromanol [mitochondria] + AMP [mitochondria] + H2O2 [mitochondria] + NADH [mitochondria] + PPi [mitochondria] + propanoyl-CoA [mitochondria] | several | - | ACOT8 | -
(No7) | 4.9017e-08 prot_P30084 [extracellular] + pmet_HMR_6486 [mitochondria] → 7-carboxy-alpha-chromanol [mitochondria] + AMP [mitochondria] + H2O2 [mitochondria] + NADH [mitochondria] + PPi [mitochondria] + propanoyl-CoA [mitochondria] | several | - | ECHS1 | -
(No8) | 4.6296e-05 prot_Q6PCB7 [extracellular] + pmet_HMR_6486 [mitochondria] → 7-carboxy-alpha-chromanol [mitochondria] + AMP [mitochondria] + H2O2 [mitochondria] + NADH [mitochondria] + PPi [mitochondria] + propanoyl-CoA [mitochondria] | several | - | SLC27A1 | -
(No9) | 1.4172e-06 prot_P51659 [extracellular] + pmet_HMR_6486 [mitochondria] → 7-carboxy-alpha-chromanol [mitochondria] + AMP [mitochondria] + H2O2 [mitochondria] + NADH [mitochondria] + PPi [mitochondria] + propanoyl-CoA [mitochondria] | several | - | HSD17B4 | -
(No10) | 1.8769e-05 prot_P55084 [extracellular] + pmet_HMR_6486 [mitochondria] → 7-carboxy-alpha-chromanol [mitochondria] + AMP [mitochondria] + H2O2 [mitochondria] + NADH [mitochondria] + PPi [mitochondria] + propanoyl-CoA [mitochondria] | several | - | HADHB | -
(No11) | 1.5288e-07 prot_Q16836 [extracellular] + pmet_HMR_6486 [mitochondria] → 7-carboxy-alpha-chromanol [mitochondria] + AMP [mitochondria] + H2O2 [mitochondria] + NADH [mitochondria] + PPi [mitochondria] + propanoyl-CoA [mitochondria] | several | - | HADH | -
(No12) | 0.0095785 prot_O14975 [extracellular] + pmet_HMR_6486 [mitochondria] → 7-carboxy-alpha-chromanol [mitochondria] + AMP [mitochondria] + H2O2 [mitochondria] + NADH [mitochondria] + PPi [mitochondria] + propanoyl-CoA [mitochondria] | several | - | SLC27A2 | -
(No13) | 4.6296e-05 prot_Q5K4L6 [extracellular] + pmet_HMR_6486 [mitochondria] → 7-carboxy-alpha-chromanol [mitochondria] + AMP [mitochondria] + H2O2 [mitochondria] + NADH [mitochondria] + PPi [mitochondria] + propanoyl-CoA [mitochondria] | several | - | SLC27A3 | -
(No14) | 4.6296e-05 prot_Q4L235 [extracellular] + pmet_HMR_6486 [mitochondria] → 7-carboxy-alpha-chromanol [mitochondria] + AMP [mitochondria] + H2O2 [mitochondria] + NADH [mitochondria] + PPi [mitochondria] + propanoyl-CoA [mitochondria] | several | - | AASDH | -
(No15) | 12.8601 prot_Q15067 [extracellular] + pmet_HMR_6486 [mitochondria] → 7-carboxy-alpha-chromanol [mitochondria] + AMP [mitochondria] + H2O2 [mitochondria] + NADH [mitochondria] + PPi [mitochondria] + propanoyl-CoA [mitochondria] | several | - | ACOX1 | -
(No16) | 4.6296e-05 prot_Q96CM8 [extracellular] + pmet_HMR_6486 [mitochondria] → 7-carboxy-alpha-chromanol [mitochondria] + AMP [mitochondria] + H2O2 [mitochondria] + NADH [mitochondria] + PPi [mitochondria] + propanoyl-CoA [mitochondria] | several | - | ACSF2 | -
(No17) | 4.6296e-05 prot_Q6P1M0 [extracellular] + pmet_HMR_6486 [mitochondria] → 7-carboxy-alpha-chromanol [mitochondria] + AMP [mitochondria] + H2O2 [mitochondria] + NADH [mitochondria] + PPi [mitochondria] + propanoyl-CoA [mitochondria] | several | - | SLC27A4 | -
(No18) | 1.8769e-05 prot_P42765 [extracellular] + pmet_HMR_6486 [mitochondria] → 7-carboxy-alpha-chromanol [mitochondria] + AMP [mitochondria] + H2O2 [mitochondria] + NADH [mitochondria] + PPi [mitochondria] + propanoyl-CoA [mitochondria] | several | - | ACAA2 | -
(No19) | 4.6296e-05 prot_Q4G176 [extracellular] + pmet_HMR_6486 [mitochondria] → 7-carboxy-alpha-chromanol [mitochondria] + AMP [mitochondria] + H2O2 [mitochondria] + NADH [mitochondria] + PPi [mitochondria] + propanoyl-CoA [mitochondria] | several | - | ACSF3 | -
(No20) | 4.5612e-06 prot_Q9UHK6 [extracellular] + pmet_HMR_6486 [mitochondria] → 7-carboxy-alpha-chromanol [mitochondria] + AMP [mitochondria] + H2O2 [mitochondria] + NADH [mitochondria] + PPi [mitochondria] + propanoyl-CoA [mitochondria] | several | - | AMACR | -
(No2) | 1.5288e-07 prot_Q99714 [extracellular] + pmet_HMR_6484 [mitochondria] → 9-carboxy-alpha-chromanol [mitochondria] + acetyl-CoA [mitochondria] + AMP [mitochondria] + H2O2 [mitochondria] + NADH [mitochondria] + PPi [mitochondria] | several | - | HSD17B10 | -
(No3) | 2.3837e-06 prot_P40939 [extracellular] + pmet_HMR_6484 [mitochondria] → 9-carboxy-alpha-chromanol [mitochondria] + acetyl-CoA [mitochondria] + AMP [mitochondria] + H2O2 [mitochondria] + NADH [mitochondria] + PPi [mitochondria] | several | - | HADHA | -
(No4) | 12.8601 prot_O15254 [extracellular] + pmet_HMR_6484 [mitochondria] → 9-carboxy-alpha-chromanol [mitochondria] + acetyl-CoA [mitochondria] + AMP [mitochondria] + H2O2 [mitochondria] + NADH [mitochondria] + PPi [mitochondria] | several | - | ACOX3 | -
(No5) | 8.4175e-07 prot_O00154 [extracellular] + pmet_HMR_6484 [mitochondria] → 9-carboxy-alpha-chromanol [mitochondria] + acetyl-CoA [mitochondria] + AMP [mitochondria] + H2O2 [mitochondria] + NADH [mitochondria] + PPi [mitochondria] | several | - | ACOT7 | -
(No6) | 1.5964e-07 prot_O14734 [extracellular] + pmet_HMR_6484 [mitochondria] → 9-carboxy-alpha-chromanol [mitochondria] + acetyl-CoA [mitochondria] + AMP [mitochondria] + H2O2 [mitochondria] + NADH [mitochondria] + PPi [mitochondria] | several | - | ACOT8 | -
(No7) | 4.9017e-08 prot_P30084 [extracellular] + pmet_HMR_6484 [mitochondria] → 9-carboxy-alpha-chromanol [mitochondria] + acetyl-CoA [mitochondria] + AMP [mitochondria] + H2O2 [mitochondria] + NADH [mitochondria] + PPi [mitochondria] | several | - | ECHS1 | -
(No8) | 4.6296e-05 prot_Q6PCB7 [extracellular] + pmet_HMR_6484 [mitochondria] → 9-carboxy-alpha-chromanol [mitochondria] + acetyl-CoA [mitochondria] + AMP [mitochondria] + H2O2 [mitochondria] + NADH [mitochondria] + PPi [mitochondria] | several | - | SLC27A1 | -